creinhardtii_no_underscores (svooss/iSO1949_N_oceanica-GEM): Reactions with no subsystem
Organism: Chlamydomonas reinhardtii
9 reactions and 84 genes.

1. ATP synthase, EC 3.6.3.14
   ADP [chloroplast] + 4 H+ [thylakoid Lumen] + Phosphate [chloroplast] -> ATP [chloroplast] + 3 H+ [chloroplast] + H2O [chloroplast]
   Genes: Cre11.g481450.t1.2 and Cre06.g259900.t1.2 and Cre11.g467569.t1.1 and atpB [ChreCp058] and atpA [ChreCp050] and atpE [ChreCp023] and atpH [ChreCp053] and atpI [ChreCp062] and atpF [ChreCp054]

2. succinate dehydrogenase (chloroplast), EC 1.3.5.1
   FAD + Succinate -> FADH2 + Fumarate  (chloroplast)

3. cytochrome b6/f complex
   2 H+ [chloroplast] + 2 Plastocyanin(Cu2+) [thylakoid Lumen] + reduced plastoquinone [thylakoid Lumen] -> 4 H+ [thylakoid Lumen] + 2 Plastocyanin(Cu+) [thylakoid Lumen] + oxidized plastoquinone [thylakoid Lumen]
   Genes: Cre12.g546150.t1.2 and Cre12.g558900.t1.2 and Cre16.g650100.t1.2 and Cre03.g182551.t1.2 and Cre11.g467689.t1.1 and petB [ChreCp008] and petD [ChreCp002] and petA [ChreCp001] and petG [ChreCp045] and petL [ChreCp068]

4. photosystem I (blue light-activated)
   Oxidized ferredoxin + 2 Plastocyanin(Cu+) + 2 photon (406 to 454 nm, indigo/blue) + 2 H+ -> Reduced ferredoxin + 2 Plastocyanin(Cu2+)  (thylakoid Lumen)
   Genes: Cre06.g283050.t1.2 and Cre12.g508750.t1.2 and Cre11.g467573.t1.1 and Cre10.g452050.t1.2 and Cre10.g425900.t1.2 and Cre06.g278213.t1.1 and Cre16.g687900.t1.2 and Cre06.g272650.t1.2 and Cre07.g344950.t1.2 and Cre03.g182551.t1.2 and Cre14.g626700.t1.2 and Cre07.g340200.t1.1 and Cre05.g238332.t1.1 and Cre10.g420350.t1.2 and Cre09.g412100.t1.2 and Cre12.g560950.t1.2 and Cre07.g330250.t1.2 and Cre03.g165100.t1.2 and Cre17.g724300.t1.2 and Cre12.g486300.t1.2 and Cre02.g082500.t1.1 and Cre07.g334550.t1.2 and Cre05.g233950.t1.2 and psaA [ChreCp019] and psaB [ChreCp048] and psaC [ChreCp067] and psaJ [ChreCp061]

5. Cyclic Electron Flow
   Reduced ferredoxin [thylakoid Lumen] + 2 H+ [chloroplast] + 2 Plastocyanin(Cu2+) [thylakoid Lumen] -> Oxidized ferredoxin [thylakoid Lumen] + 4 H+ [thylakoid Lumen] + 2 Plastocyanin(Cu+) [thylakoid Lumen]
   Genes: Cre14.g626700.t1.2 and Cre03.g182551.t1.2 and Cre05.g242400.t1.2 and Cre07.g340200.t1.1

6. photosystem I (red light-activated)
   Oxidized ferredoxin + 2 Plastocyanin(Cu+) + 2 photon (662 to 691 nm, red) + 2 H+ -> Reduced ferredoxin + 2 Plastocyanin(Cu2+)  (thylakoid Lumen)
   Genes: Cre06.g283050.t1.2 and Cre12.g508750.t1.2 and Cre11.g467573.t1.1 and Cre10.g452050.t1.2 and Cre10.g425900.t1.2 and Cre06.g278213.t1.1 and Cre16.g687900.t1.2 and Cre06.g272650.t1.2 and Cre07.g344950.t1.2 and Cre03.g182551.t1.2 and Cre14.g626700.t1.2 and Cre07.g340200.t1.1 and Cre05.g238332.t1.1 and Cre10.g420350.t1.2 and Cre09.g412100.t1.2 and Cre12.g560950.t1.2 and Cre07.g330250.t1.2 and Cre03.g165100.t1.2 and Cre17.g724300.t1.2 and Cre12.g486300.t1.2 and Cre02.g082500.t1.1 and Cre07.g334550.t1.2 and Cre05.g233950.t1.2 and psaA [ChreCp019] and psaB [ChreCp048] and psaC [ChreCp067] and psaJ [ChreCp061]

7. ferredoxin---NADP+ reductase
   Reduced ferredoxin [thylakoid Lumen] + NADP+ [chloroplast] -> Oxidized ferredoxin [thylakoid Lumen] + NADPH [chloroplast] + H+ [chloroplast]
   Genes: Cre11.g476750.t1.2 and Cre14.g626700.t1.2

8. photosystem II (blue light-activated)
   2 H2O + 4 photon (378 to 482 nm, violet/blue) + 2 oxidized plastoquinone -> O2 (Dummy metabolite to resolve Type IV path) + 2 reduced plastoquinone  (thylakoid Lumen)
   Genes: Cre05.g243800.t1.2 and Cre17.g720250.t1.2 and Cre16.g673650.t1.1 and Cre12.g548400.t1.2 and Cre06.g283950.t1.2 and Cre10.g440450.t1.2 and Cre09.g396213.t1.1 and Cre12.g550850.t1.2 and Cre16.g678851.t1.1 and Cre12.g509050.t1.1 and Cre08.g362900.t1.1 and Cre09.g389578.t1.1 and Cre07.g328200.t1.2 and Cre07.g328250.t1.2 and Cre06.g280100.t1.2 and Cre03.g198850.t1.2 and Cre08.g372450.t1.2 and Cre06.g261000.t1.2 and Cre01.g016600.t1.2 and Cre01.g016750.t1.2 and Cre02.g082750.t1.2 and Cre10.g452100.t1.1 and Cre06.g273700.t1.2 and psbD [ChreCp064] and psbC [ChreCp066] and psbB [ChreCp032] and psbE [ChreCp040] and psbF [ChreCp043] and psbL [ChreCp044] and psbA [ChreCp021] and psbA [ChreCp057] and psbJ [ChreCp063] and psbK [ChreCp004] and psbM [ChreCp026] and psbH [ChreCp029] and psbI [ChreCp051] and psbT [ChreCp031] and psbZ [ChreCp027]

9. photosystem II (red light-activated)
   2 H2O + 4 photon (659 to 684 nm, red) + 2 oxidized plastoquinone -> O2 (Dummy metabolite to resolve Type IV path) + 2 reduced plastoquinone  (thylakoid Lumen)
   Genes: Cre05.g243800.t1.2 and Cre17.g720250.t1.2 and Cre16.g673650.t1.1 and Cre12.g548400.t1.2 and Cre06.g283950.t1.2 and Cre10.g440450.t1.2 and Cre09.g396213.t1.1 and Cre12.g550850.t1.2 and Cre16.g678851.t1.1 and Cre12.g509050.t1.1 and Cre08.g362900.t1.1 and Cre09.g389578.t1.1 and Cre07.g328200.t1.2 and Cre07.g328250.t1.2 and Cre06.g280100.t1.2 and Cre03.g198850.t1.2 and Cre08.g372450.t1.2 and Cre06.g261000.t1.2 and Cre01.g016600.t1.2 and Cre01.g016750.t1.2 and Cre02.g082750.t1.2 and Cre10.g452100.t1.1 and Cre06.g273700.t1.2 and psbD [ChreCp064] and psbC [ChreCp066] and psbB [ChreCp032] and psbE [ChreCp040] and psbF [ChreCp043] and psbL [ChreCp044] and psbA [ChreCp021] and psbA [ChreCp057] and psbJ [ChreCp063] and psbK [ChreCp004] and psbM [ChreCp026] and psbH [ChreCp029] and psbI [ChreCp051] and psbT [ChreCp031] and psbZ [ChreCp027]

Genes: Cre11.g481450.t1.2, Cre06.g259900.t1.2, Cre11.g467569.t1.1, atpB, atpA, atpE, atpH, atpI, atpF, Cre12.g546150.t1.2, Cre12.g558900.t1.2, Cre16.g650100.t1.2, Cre03.g182551.t1.2, Cre11.g467689.t1.1, petB, petD, petA, petG, petL, Cre14.g626700.t1.2, Cre05.g242400.t1.2, Cre07.g340200.t1.1, Cre11.g476750.t1.2, Cre06.g283050.t1.2, Cre12.g508750.t1.2, Cre11.g467573.t1.1, Cre10.g452050.t1.2, Cre10.g425900.t1.2, Cre06.g278213.t1.1, Cre16.g687900.t1.2, Cre06.g272650.t1.2, Cre07.g344950.t1.2, Cre05.g238332.t1.1, Cre10.g420350.t1.2, Cre09.g412100.t1.2, Cre12.g560950.t1.2, Cre07.g330250.t1.2, Cre03.g165100.t1.2, Cre17.g724300.t1.2, Cre12.g486300.t1.2, Cre02.g082500.t1.1, Cre07.g334550.t1.2, Cre05.g233950.t1.2, psaA, psaB, psaC, psaJ, Cre05.g243800.t1.2, Cre17.g720250.t1.2, Cre16.g673650.t1.1, Cre12.g548400.t1.2, Cre06.g283950.t1.2, Cre10.g440450.t1.2, Cre09.g396213.t1.1, Cre12.g550850.t1.2, Cre16.g678851.t1.1, Cre12.g509050.t1.1, Cre08.g362900.t1.1, Cre09.g389578.t1.1, Cre07.g328200.t1.2, Cre07.g328250.t1.2, Cre06.g280100.t1.2, Cre03.g198850.t1.2, Cre08.g372450.t1.2, Cre06.g261000.t1.2, Cre01.g016600.t1.2, Cre01.g016750.t1.2, Cre02.g082750.t1.2, Cre10.g452100.t1.1, Cre06.g273700.t1.2, psbD, psbC, psbB, psbE, psbF, psbL, psbA, psbJ, psbK, psbM, psbH, psbI, psbT, psbZ